output_orthofinder_from_IAI1 (PaulineGHG/aucomana): guanosine nucleotides degradation II
Organism: an organism or community that the file does not name
3 reactions and 5 genes.

1. guanine deaminase
   H+ + H2O + guanine → ammonium + xanthine  (cytosol)
   Genes: LF82_0956

2. xanthine dehydrogenase
   xanthine + H2O + NAD+ ⇌ urate + NADH + H+  (cytosol)
   Genes: (LF82_2443) or (LF82_2444)

3. bifunctional UDP-sugar hydrolase and 5'-nucleotidase
   GMP + H2O → guanosine + phosphate  (cytosol)
   Genes: (LF82_1442) or (LF82_2386)